# Carbon metabolism - Sediminicurvatus halobius
KEGG pathway shai01200
Organism: Sediminicurvatus halobius (Prokaryotes > Bacteria > other Gammaproteobacteria > Sediminicurvatus)
Projected from a reference pathway through KEGG orthologs, so not all of it need apply to this organism.
Class: Pathway map

Carbon metabolism is the most basic aspect of life. This map presents an overall view of central carbon metabolism, where the number of carbons is shown for each compound denoted by a circle, excluding a cofactor (CoA, CoM, THF, or THMPT) that is replaced by an asterisk. The map contains carbon utilization pathways of glycolysis (map00010), pentose phosphate pathway (map00030), and citrate cycle (map00020), and six known carbon fixation pathways (map00710 and map00720) as well as some pathways of methane metabolism (map00680). The six carbon fixation pathways are: (1) reductive pentose phosphate cycle (Calvin cycle) in plants and cyanobacteria that perform oxygenic photosynthesis, (2) reductive citrate cycle in photosynthetic green sulfur bacteria and some chemolithoautotrophs, (3) 3-hydroxypropionate bi-cycle in photosynthetic green nonsulfur bacteria, two variants of 4-hydroxybutyrate pathways in Crenarchaeota called (4) hydroxypropionate-hydroxybutyrate cycle and (5) dicarboxylate-hydroxybutyrate cycle, and (6) reductive acetyl-CoA pathway in methanogenic bacteria.

Glycolysis (Embden-Meyerhof pathway), glucose => pyruvate (module M00001, complete in this genome)
Step 1: alpha-D-Glucose => alpha-D-Glucose 6-phosphate. ATP + alpha-D-Glucose <=> ADP + alpha-D-Glucose 6-phosphate (R01786, EC 2.7.1.2). Catalysed by glucokinase: glk (LMH63_05050).
Step 2: alpha-D-Glucose 6-phosphate <=> D-Fructose 6-phosphate (R13199, EC 5.3.1.9). Catalysed by glucose-6-phosphate isomerase: pgi (LMH63_13915).
Step 3: D-Fructose 6-phosphate => D-Fructose 1,6-bisphosphate. ATP + D-Fructose 6-phosphate <=> ADP + D-Fructose 1,6-bisphosphate (R00756, EC 2.7.1.11). Catalysed by ATP-dependent phosphofructokinase / diphosphate-dependent phosphofructokinase: LMH63_02870.
Step 4: D-Fructose 1,6-bisphosphate <=> Glycerone phosphate + D-Glyceraldehyde 3-phosphate (R01068, EC 4.1.2.13). Catalysed by fructose-bisphosphate aldolase, class I: LMH63_11335.
Step 5: Glycerone phosphate <=> D-Glyceraldehyde 3-phosphate. D-Glyceraldehyde 3-phosphate <=> Glycerone phosphate (R01015, EC 5.3.1.1). Catalysed by triosephosphate isomerase (TIM): tpiA (LMH63_12970).
Step 6: D-Glyceraldehyde 3-phosphate <=> 3-Phospho-D-glyceroyl phosphate. D-Glyceraldehyde 3-phosphate + Orthophosphate + NAD+ <=> 3-Phospho-D-glyceroyl phosphate + NADH + H+ (R01061, EC 1.2.1.12). Catalysed by glyceraldehyde 3-phosphate dehydrogenase (phosphorylating): gap (LMH63_01830).
Step 7: 3-Phospho-D-glyceroyl phosphate <=> 3-Phospho-D-glycerate. ATP + 3-Phospho-D-glycerate <=> ADP + 3-Phospho-D-glyceroyl phosphate (R01512, EC 2.7.2.3). Catalysed by phosphoglycerate kinase: LMH63_01835.
Step 8: 3-Phospho-D-glycerate <=> 2-Phospho-D-glycerate. 2-Phospho-D-glycerate <=> 3-Phospho-D-glycerate (R01518, EC 5.4.2.11). Catalysed by 2,3-bisphosphoglycerate-dependent phosphoglycerate mutase: gpmA (LMH63_12235).
Step 9: 2-Phospho-D-glycerate <=> Phosphoenolpyruvate. 2-Phospho-D-glycerate <=> Phosphoenolpyruvate + H2O (R00658, EC 4.2.1.11). Catalysed by enolase 1/2/3: eno (LMH63_10200).
Step 10: Phosphoenolpyruvate => Pyruvate. ATP + Pyruvate <=> ADP + Phosphoenolpyruvate (R00200, EC 2.7.1.40). Catalysed by pyruvate kinase: pyk (LMH63_01840).

Citrate cycle (TCA cycle, Krebs cycle) (module M00009, complete in this genome)
Step 1: Acetyl-CoA + Oxaloacetate <=> Citrate. Citrate + CoA <=> Acetyl-CoA + H2O + Oxaloacetate (R00351, EC 2.3.3.1, 2.3.3.5). Catalysed by citrate synthase: LMH63_01455; 2-methylcitrate synthase: prpC (LMH63_00545).
Step 2: Citrate => Isocitrate. Citrate <=> cis-Aconitate + H2O (R01325, EC 4.2.1.3). Catalysed by aconitate hydratase: acnA (LMH63_07585), LMH63_18365, LMH63_18645. Then: Isocitrate <=> cis-Aconitate + H2O (R01900, EC 4.2.1.3). Catalysed by aconitate hydratase: acnA, LMH63_18365, LMH63_18645. Alternatively: Citrate <=> Isocitrate (R01324, EC 4.2.1.3). Catalysed by aconitate hydratase: acnA, LMH63_18365, LMH63_18645.
Step 3: Isocitrate => 2-Oxoglutarate. Isocitrate + NADP+ <=> Oxalosuccinate + NADPH + H+ (R01899, EC 1.1.1.42). Catalysed by isocitrate dehydrogenase: icd (LMH63_16765). Then: Oxalosuccinate <=> 2-Oxoglutarate + CO2 (R00268, EC 1.1.1.42). Catalysed by isocitrate dehydrogenase: icd. Alternatively: Isocitrate + NADP+ <=> 2-Oxoglutarate + CO2 + NADPH + H+ (R00267, EC 1.1.1.42). Catalysed by isocitrate dehydrogenase: icd.
Step 4: 2-Oxoglutarate + Enzyme N6-(lipoyl)lysine => [Dihydrolipoyllysine-residue succinyltransferase] S-succinyldihydrolipoyllysine. 2-Oxoglutarate + Thiamin diphosphate <=> 3-Carboxy-1-hydroxypropyl-ThPP + CO2 (R00621, EC 1.2.4.2). Catalysed by 2-oxoglutarate dehydrogenase E1 component: LMH63_00525. Then: 3-Carboxy-1-hydroxypropyl-ThPP + Enzyme N6-(lipoyl)lysine <=> [Dihydrolipoyllysine-residue succinyltransferase] S-succinyldihydrolipoyllysine + Thiamin diphosphate (R03316, EC 1.2.4.2). Catalysed by 2-oxoglutarate dehydrogenase E1 component: LMH63_00525. Alternatively: 2-Oxoglutarate + Enzyme N6-(lipoyl)lysine <=> [Dihydrolipoyllysine-residue succinyltransferase] S-succinyldihydrolipoyllysine + CO2 (R01700, EC 1.2.4.2). Catalysed by 2-oxoglutarate dehydrogenase E1 component: LMH63_00525.
Step 5: [Dihydrolipoyllysine-residue succinyltransferase] S-succinyldihydrolipoyllysine => Succinyl-CoA + Enzyme N6-(dihydrolipoyl)lysine. Succinyl-CoA + Enzyme N6-(dihydrolipoyl)lysine <=> CoA + [Dihydrolipoyllysine-residue succinyltransferase] S-succinyldihydrolipoyllysine (R02570, EC 2.3.1.61). Catalysed by 2-oxoglutarate dehydrogenase E2 component (dihydrolipoamide succinyltransferase): odhB (LMH63_00530).
Step 6: Enzyme N6-(dihydrolipoyl)lysine => Enzyme N6-(lipoyl)lysine. Enzyme N6-(dihydrolipoyl)lysine + NAD+ <=> Enzyme N6-(lipoyl)lysine + NADH + H+ (R07618, EC 1.8.1.4). Catalysed by dihydrolipoyl dehydrogenase: lpdA (LMH63_00275), lpdA (LMH63_00535), LMH63_05915.
Step 7: Succinyl-CoA <=> Succinate. ATP + Succinate + CoA <=> ADP + Orthophosphate + Succinyl-CoA (R00405, EC 6.2.1.5). Catalysed by succinyl-CoA synthetase alpha subunit: sucD (LMH63_02120), LMH63_05600; succinyl-CoA synthetase beta subunit: sucC (LMH63_02115), LMH63_05595.
Step 8: Succinate <=> Fumarate. Quinone + Succinate <=> Hydroquinone + Fumarate (R02164, EC 1.3.5.1). Catalysed by succinate dehydrogenase flavoprotein subunit: sdhA (LMH63_09665); succinate dehydrogenase iron-sulfur subunit: LMH63_09670, LMH63_11715; succinate dehydrogenase cytochrome b subunit: sdhC (LMH63_09655), sdhC (LMH63_11710); succinate dehydrogenase membrane anchor subunit: sdhD (LMH63_09660), sdhD (LMH63_11705); succinate dehydrogenase flavoprotein subunit: LMH63_10740; succinate dehydrogenase iron-sulfur subunit: LMH63_10755; succinate dehydrogenase subunit C: LMH63_10750; succinate dehydrogenase subunit D: sdhC (LMH63_10745).
Step 9: Fumarate <=> (S)-Malate. (S)-Malate <=> Fumarate + H2O (R01082, EC 4.2.1.2). Catalysed by fumarate hydratase, class II: LMH63_11230.
Step 10: (S)-Malate <=> Oxaloacetate. (S)-Malate + NAD+ <=> Oxaloacetate + NADH + H+ (R00342, EC 1.1.1.37). Catalysed by malate dehydrogenase: LMH63_14705.

Pentose phosphate pathway, non-oxidative phase, fructose-6P => ribose-5P (module M00007, complete in this genome)
Step 1: D-Fructose 6-phosphate + D-Glyceraldehyde 3-phosphate <=> D-Erythrose 4-phosphate + D-Xylulose 5-phosphate (R01067, EC 2.2.1.1). Catalysed by transketolase: tkt (LMH63_01825), LMH63_18205, LMH63_18210.
Step 2: D-Erythrose 4-phosphate + D-Fructose 6-phosphate <=> Sedoheptulose 7-phosphate + D-Glyceraldehyde 3-phosphate. Sedoheptulose 7-phosphate + D-Glyceraldehyde 3-phosphate <=> D-Erythrose 4-phosphate + D-Fructose 6-phosphate (R08575, EC 2.2.1.2). Catalysed by transaldolase: fsa (LMH63_14015).
Step 3: Sedoheptulose 7-phosphate + D-Glyceraldehyde 3-phosphate <=> D-Ribose 5-phosphate + D-Xylulose 5-phosphate (R01641, EC 2.2.1.1). Catalysed by transketolase: tkt, LMH63_18205, LMH63_18210.
Step 4: D-Xylulose 5-phosphate <=> D-Ribulose 5-phosphate. D-Ribulose 5-phosphate <=> D-Xylulose 5-phosphate (R01529, EC 5.1.3.1). Catalysed by ribulose-phosphate 3-epimerase: rpe (LMH63_01915).
Step 5: D-Ribulose 5-phosphate <=> D-Ribose 5-phosphate. D-Ribose 5-phosphate <=> D-Ribulose 5-phosphate (R01056, EC 5.3.1.6). Catalysed by ribose 5-phosphate isomerase A: rpiA (LMH63_01995).

Methylcitrate cycle (module M00982, complete in this genome)
Step 1: Oxaloacetate + Propanoyl-CoA <=> 2-Methylcitrate. 2-Methylcitrate + CoA <=> Propanoyl-CoA + Oxaloacetate + H2O (R00931, EC 2.3.3.5). Catalysed by 2-methylcitrate synthase: prpC.
Step 2: 2-Methylcitrate => 2-Methyl-trans-aconitate. Reaction R11263. No gene is listed for this step.
Step 3: 2-Methyl-trans-aconitate => (Z)-But-2-ene-1,2,3-tricarboxylate. Reaction R11264. No gene is listed for this step.
Alternative to steps 2-3: 2-Methylcitrate => (Z)-But-2-ene-1,2,3-tricarboxylate. 2-Methylcitrate <=> (Z)-But-2-ene-1,2,3-tricarboxylate + H2O (R04424, EC 4.2.1.79). Catalysed by 2-methylcitrate dehydratase: LMH63_00550.
Step 4: (Z)-But-2-ene-1,2,3-tricarboxylate <=> (2S,3R)-3-Hydroxybutane-1,2,3-tricarboxylate. (2S,3R)-3-Hydroxybutane-1,2,3-tricarboxylate <=> (Z)-But-2-ene-1,2,3-tricarboxylate + H2O (R04425, EC 4.2.1.99). Catalysed by aconitate hydratase A / 2-methylisocitrate dehydratase: acnA.
Step 5: (2S,3R)-3-Hydroxybutane-1,2,3-tricarboxylate <=> Succinate. (2S,3R)-3-Hydroxybutane-1,2,3-tricarboxylate <=> Pyruvate + Succinate (R00409, EC 4.1.3.30). Catalysed by isocitrate/methylisocitrate lyase: aceA (LMH63_07610); methylisocitrate lyase: prpB (LMH63_00540).
Step 6: Succinate <=> Fumarate. Reaction R02164 (sdhA, LMH63_09670, LMH63_11715, sdhC, sdhD, LMH63_10740, LMH63_10755, LMH63_10750), as in step 8 of module M00009.
Step 7: Fumarate <=> (S)-Malate. Reaction R01082 (LMH63_11230), as in step 9 of module M00009.
Step 8: (S)-Malate <=> Oxaloacetate. Reaction R00342 (LMH63_14705), as in step 10 of module M00009.

Glyoxylate cycle (module M00012, complete in this genome)
Step 1: Acetyl-CoA + Oxaloacetate <=> Citrate. Reaction R00351 (LMH63_01455, prpC), as in step 1 of module M00009.
Step 2: Citrate => cis-Aconitate. Reaction R01325 (acnA, LMH63_18365, LMH63_18645), as in step 2 of module M00009.
Step 3: cis-Aconitate => Isocitrate. Reaction R01900 (acnA, LMH63_18365, LMH63_18645), as in step 2 of module M00009.
Step 4: Isocitrate => Glyoxylate. Isocitrate <=> Succinate + Glyoxylate (R00479, EC 4.1.3.1). Catalysed by isocitrate/methylisocitrate lyase: aceA.
Step 5: Acetyl-CoA + Glyoxylate <=> (S)-Malate. (S)-Malate + CoA <=> Acetyl-CoA + H2O + Glyoxylate (R00472, EC 2.3.3.9). Catalysed by malate synthase: LMH63_07520.
Step 6: (S)-Malate <=> Oxaloacetate. Reaction R00342 (LMH63_14705), as in step 10 of module M00009.

Entner-Doudoroff pathway, glucose-6P => glyceraldehyde-3P + pyruvate (module M00008, complete in this genome)
Step 1: beta-D-Glucose 6-phosphate => D-Glucono-1,5-lactone 6-phosphate. beta-D-Glucose 6-phosphate + NADP+ <=> D-Glucono-1,5-lactone 6-phosphate + NADPH + H+ (R02736, EC 1.1.1.363, 1.1.1.49). Catalysed by glucose-6-phosphate 1-dehydrogenase: zwf (LMH63_05060).
Step 2: D-Glucono-1,5-lactone 6-phosphate => 6-Phospho-D-gluconate. D-Glucono-1,5-lactone 6-phosphate + H2O <=> 6-Phospho-D-gluconate (R02035, EC 3.1.1.31). Catalysed by 6-phosphogluconolactonase: pgl (LMH63_05055).
Step 3: 6-Phospho-D-gluconate => 2-Dehydro-3-deoxy-6-phospho-D-gluconate. 6-Phospho-D-gluconate <=> 2-Dehydro-3-deoxy-6-phospho-D-gluconate + H2O (R02036, EC 4.2.1.12). Catalysed by phosphogluconate dehydratase: edd (LMH63_05065).
Step 4: 2-Dehydro-3-deoxy-6-phospho-D-gluconate <=> D-Glyceraldehyde 3-phosphate + Pyruvate (R05605, EC 4.1.2.14). Catalysed by 2-dehydro-3-deoxyphosphogluconate aldolase / (4S)-4-hydroxy-2-oxoglutarate aldolase: eda (LMH63_05070).

Glycine cleavage system (module M00621, complete in this genome)
Step 1: Glycine + Lipoylprotein <=> [Protein]-S8-aminomethyldihydrolipoyllysine + CO2 (R03425, EC 1.4.4.2). Catalysed by glycine cleavage system P protein (glycine dehydrogenase) subunit 1: gcvPA (LMH63_16305); glycine cleavage system P protein (glycine dehydrogenase) subunit 2: gcvPB (LMH63_16295).
Step 2: [Protein]-S8-aminomethyldihydrolipoyllysine + Tetrahydrofolate <=> Dihydrolipoylprotein + 5,10-Methylenetetrahydrofolate + Ammonia (R04125, EC 2.1.2.10). Catalysed by glycine cleavage system T protein (aminomethyltransferase): gcvT (LMH63_16315).
Step 3: Dihydrolipoylprotein => Lipoylprotein. Dihydrolipoylprotein + NAD+ <=> Lipoylprotein + NADH + H+ (R03815, EC 1.8.1.4). Catalysed by dihydrolipoyl dehydrogenase: lpdA, LMH63_05915.
Step 4: From the substrate of step 2: Glycine + Tetrahydrofolate => Ammonia + 5,10-Methylenetetrahydrofolate. Glycine + Tetrahydrofolate + NAD+ <=> 5,10-Methylenetetrahydrofolate + Ammonia + CO2 + NADH + H+ (R01221, EC 1.4.1.27). Catalysed by glycine cleavage system P protein (glycine dehydrogenase) subunit 1: gcvPA; glycine cleavage system P protein (glycine dehydrogenase) subunit 2: gcvPB; dihydrolipoyl dehydrogenase: lpdA, LMH63_05915; glycine cleavage system T protein (aminomethyltransferase): gcvT; glycine cleavage system H protein: gcvH (LMH63_16310).

Serine biosynthesis, glycerate-3P => serine (module M00020, complete in this genome)
Step 1: 3-Phospho-D-glycerate => 3-Phosphonooxypyruvate. 3-Phospho-D-glycerate + NAD+ <=> 3-Phosphonooxypyruvate + NADH + H+ (R01513, EC 1.1.1.95). Catalysed by D-3-phosphoglycerate dehydrogenase / 2-oxoglutarate reductase: LMH63_08410.
Step 2: 3-Phosphonooxypyruvate => O-Phospho-L-serine. O-Phospho-L-serine + 2-Oxoglutarate <=> 3-Phosphonooxypyruvate + L-Glutamate (R04173, EC 2.6.1.52). Catalysed by phosphoserine aminotransferase: serC (LMH63_08405).
Step 3: O-Phospho-L-serine => L-Serine. O-Phospho-L-serine + H2O <=> L-Serine + Orthophosphate (R00582, EC 3.1.3.3). Catalysed by phosphoserine phosphatase: serB (LMH63_05355); phosphoserine / homoserine phosphotransferase: thrH (LMH63_09620).

Cysteine biosynthesis, serine => cysteine (module M00021, complete in this genome)
Step 1: L-Serine => O-Acetyl-L-serine. L-Serine + Acetyl-CoA <=> O-Acetyl-L-serine + CoA (R00586, EC 2.3.1.30). Catalysed by serine O-acetyltransferase: cysE (LMH63_13115).
Step 2: O-Acetyl-L-serine + Hydrogen sulfide => L-Cysteine. O-Acetyl-L-serine + Hydrogen sulfide <=> L-Cysteine + Acetate (R00897, EC 2.5.1.47). Catalysed by cysteine synthase: LMH63_06530.

Phosphate acetyltransferase-acetate kinase pathway, acetyl-CoA => acetate (module M00579, complete in this genome)
Step 1: Acetyl-CoA <=> Acetyl phosphate. Acetyl-CoA + Orthophosphate <=> CoA + Acetyl phosphate (R00230, EC 2.3.1.8). Catalysed by phosphate acetyltransferase: LMH63_05610, pta (LMH63_05695).
Step 2: Acetyl phosphate <=> Acetate. ATP + Acetate <=> ADP + Acetyl phosphate (R00315, EC 2.7.2.1). Catalysed by acetate kinase: LMH63_05950.

Reductive pentose phosphate cycle (Calvin cycle) (module M00165, partly present)
Step 1: CO2 + D-Ribulose 1,5-bisphosphate => 3-Phospho-D-glycerate. Reaction R00024. No gene is listed for this step.
Step 2: 3-Phospho-D-glycerate <=> 3-Phospho-D-glyceroyl phosphate. Reaction R01512 (LMH63_01835), as in step 7 of module M00001.
Step 3: 3-Phospho-D-glyceroyl phosphate <=> D-Glyceraldehyde 3-phosphate. Reaction R01061 (gap), as in step 6 of module M00001.
Step 4: D-Glyceraldehyde 3-phosphate <=> Glycerone phosphate. Reaction R01015 (tpiA), as in step 5 of module M00001.
Step 5: D-Glyceraldehyde 3-phosphate + Glycerone phosphate <=> D-Fructose 1,6-bisphosphate. Reaction R01068 (LMH63_11335), as in step 4 of module M00001.
Step 6: D-Fructose 1,6-bisphosphate => D-Fructose 6-phosphate. Reaction R00762. No gene is listed for this step.
Step 7: D-Fructose 6-phosphate + D-Glyceraldehyde 3-phosphate <=> D-Erythrose 4-phosphate + D-Xylulose 5-phosphate. Reaction R01067 (tkt, LMH63_18205, LMH63_18210), as in step 1 of module M00007.
Step 8: D-Erythrose 4-phosphate + Glycerone phosphate => Sedoheptulose 1,7-bisphosphate. Sedoheptulose 1,7-bisphosphate <=> Glycerone phosphate + D-Erythrose 4-phosphate (R01829, EC 4.1.2.13). Catalysed by fructose-bisphosphate aldolase, class I: LMH63_11335.
Step 9: From the product of step 7: D-Erythrose 4-phosphate + D-Fructose 6-phosphate <=> Sedoheptulose 7-phosphate + D-Glyceraldehyde 3-phosphate. Reaction R08575 (fsa), as in step 2 of module M00007.
Step 10: From the product of step 8: Sedoheptulose 1,7-bisphosphate => Sedoheptulose 7-phosphate. Reaction R01845. No gene is listed for this step.
Step 11: Sedoheptulose 7-phosphate + D-Glyceraldehyde 3-phosphate <=> D-Ribose 5-phosphate + D-Xylulose 5-phosphate. Reaction R01641 (tkt, LMH63_18205, LMH63_18210), as in step 3 of module M00007.
Step 12: D-Ribose 5-phosphate <=> D-Ribulose 5-phosphate. Reaction R01056 (rpiA), as in step 5 of module M00007.
Step 13: From the product of step 11: D-Xylulose 5-phosphate <=> D-Ribulose 5-phosphate. Reaction R01529 (rpe), as in step 4 of module M00007.
Step 14: D-Ribulose 5-phosphate => D-Ribulose 1,5-bisphosphate. ATP + D-Ribulose 5-phosphate <=> ADP + D-Ribulose 1,5-bisphosphate (R01523, EC 2.7.1.19). Catalysed by phosphoribulokinase: LMH63_09810.

Formaldehyde assimilation, serine pathway (module M00346, partly present)
Step 1: Glycine => L-Serine. 5,10-Methylenetetrahydrofolate + Glycine + H2O <=> Tetrahydrofolate + L-Serine (R00945, EC 2.1.2.1). Catalysed by glycine hydroxymethyltransferase: LMH63_14640.
Step 2: L-Serine => Hydroxypyruvate. L-Serine + Glyoxylate <=> Hydroxypyruvate + Glycine (R00588, EC 2.6.1.45). Catalysed by alanine-glyoxylate transaminase / serine-glyoxylate transaminase / serine-pyruvate transaminase: LMH63_09545, LMH63_17910.
Step 3: Hydroxypyruvate => D-Glycerate. D-Glycerate + NAD+ <=> Hydroxypyruvate + NADH + H+ (R01388, EC 1.1.1.29). Catalysed by glycerate dehydrogenase: LMH63_11370.
Step 4: D-Glycerate => 2-Phospho-D-glycerate. D-Glycerate + ATP <=> 2-Phospho-D-glycerate + ADP (R08572, EC 2.7.1.165). Catalysed by glycerate 2-kinase: LMH63_04950.
Step 5: 2-Phospho-D-glycerate <=> Phosphoenolpyruvate. Reaction R00658 (eno), as in step 9 of module M00001.
Step 6: Phosphoenolpyruvate => Oxaloacetate. Orthophosphate + Oxaloacetate <=> H2O + Phosphoenolpyruvate + CO2 (R00345, EC 4.1.1.31). Catalysed by phosphoenolpyruvate carboxylase: ppc (LMH63_16760).
Step 7: Oxaloacetate <=> (S)-Malate. Reaction R00342 (LMH63_14705), as in step 10 of module M00009.
Step 8: (S)-Malate => L-Malyl-CoA. Reaction R01256. No gene is listed for this step.
Step 9: L-Malyl-CoA <=> Glyoxylate. Reaction R00473. No gene is listed for this step.
Step 10: Glyoxylate => Glycine. Reaction R00588 (LMH63_09545, LMH63_17910), as in step 2 of module M00346.

Further reactions
Acetyl-CoA => Malonyl-CoA. ATP + Acetyl-CoA + HCO3- <=> ADP + Orthophosphate + Malonyl-CoA (R00742, EC 6.4.1.2). Catalysed by acetyl-CoA carboxylase, biotin carboxylase subunit: accC (LMH63_00885); acetyl-CoA carboxylase carboxyl transferase subunit alpha: LMH63_10180; acetyl-CoA carboxylase carboxyl transferase subunit beta: accD (LMH63_04920); acetyl-CoA carboxylase biotin carboxyl carrier protein: accB (LMH63_00890).
3-Hydroxypropionyl-CoA => Propenoyl-CoA. 3-Hydroxypropionyl-CoA <=> Propenoyl-CoA + H2O (R03045, EC 4.2.1.17). Catalysed by 3-hydroxyacyl-CoA dehydrogenase / enoyl-CoA hydratase / 3-hydroxybutyryl-CoA epimerase: fadJ (LMH63_03265).
3-Methylfumaryl-CoA => (3S)-Citramalyl-CoA. 3-Methylfumaryl-CoA + H2O <=> (3S)-Citramalyl-CoA (R09282, EC 4.2.1.153). Catalysed by 3-methylfumaryl-CoA hydratase: LMH63_18350.
Crotonoyl-CoA <=> (S)-3-Hydroxybutanoyl-CoA. (S)-3-Hydroxybutanoyl-CoA <=> Crotonoyl-CoA + H2O (R03026, EC 4.2.1.17). Catalysed by 3-hydroxyacyl-CoA dehydrogenase / enoyl-CoA hydratase / 3-hydroxybutyryl-CoA epimerase: fadJ.
(S)-3-Hydroxybutanoyl-CoA <=> Acetoacetyl-CoA. (S)-3-Hydroxybutanoyl-CoA + NAD+ <=> Acetoacetyl-CoA + NADH + H+ (R01975, EC 1.1.1.35). Catalysed by 3-hydroxyacyl-CoA dehydrogenase / enoyl-CoA hydratase / 3-hydroxybutyryl-CoA epimerase: fadJ; 3-hydroxyacyl-CoA dehydrogenase: LMH63_07485.
Acetoacetyl-CoA <=> Acetyl-CoA. 2 Acetyl-CoA <=> CoA + Acetoacetyl-CoA (R00238, EC 2.3.1.9). Catalysed by acetyl-CoA C-acetyltransferase: LMH63_03120, bktB (LMH63_16770), LMH63_17825, LMH63_19140.
Pyruvate => Phosphoenolpyruvate. ATP + Pyruvate + H2O <=> AMP + Phosphoenolpyruvate + Orthophosphate (R00199, EC 2.7.9.2). Catalysed by pyruvate, water dikinase: ppsA (LMH63_07090).
Acetoacetyl-CoA <=> (R)-3-Hydroxybutanoyl-CoA. (R)-3-Hydroxybutanoyl-CoA + NADP+ <=> Acetoacetyl-CoA + NADPH + H+ (R01977, EC 1.1.1.36). Catalysed by acetoacetyl-CoA reductase: phbB (LMH63_03130), phbB (LMH63_05180).
(R)-3-Hydroxybutanoyl-CoA <=> Crotonoyl-CoA. (R)-3-Hydroxybutanoyl-CoA <=> Crotonoyl-CoA + H2O (R03027, EC 4.2.1.55). Catalysed by 3-hydroxybutyryl-CoA dehydratase: LMH63_16510.
Glyoxylate + L-Glutamate => 2-Oxoglutarate + Glycine. Glycine + 2-Oxoglutarate <=> Glyoxylate + L-Glutamate (R00372, EC 2.6.1.44). Catalysed by alanine-glyoxylate transaminase / serine-glyoxylate transaminase / serine-pyruvate transaminase: LMH63_09545, LMH63_17910.
Glyoxylate => Glycine. L-Alanine + Glyoxylate <=> Pyruvate + Glycine (R00369, EC 2.6.1.44). Catalysed by alanine-glyoxylate transaminase / serine-glyoxylate transaminase / serine-pyruvate transaminase: LMH63_09545, LMH63_17910.
beta-D-Glucose 6-phosphate => D-Glucono-1,5-lactone 6-phosphate. beta-D-Glucose 6-phosphate + NAD+ <=> D-Glucono-1,5-lactone 6-phosphate + NADH + H+ (R10907, EC 1.1.1.363). Catalysed by glucose-6-phosphate 1-dehydrogenase: zwf.
Acetate => Acetyl-CoA. ATP + Acetate + CoA <=> AMP + Diphosphate + Acetyl-CoA (R00235, EC 6.2.1.1). Catalysed by acetyl-CoA synthetase: acs (LMH63_07965).
Formate + Tetrahydrofolate => 10-Formyltetrahydrofolate. Tetrahydrofolate + Formate + ATP <=> ADP + Orthophosphate + 10-Formyltetrahydrofolate (R00943, EC 6.3.4.3). Catalysed by formate--tetrahydrofolate ligase: LMH63_08575.
10-Formyltetrahydrofolate => 5,10-Methenyltetrahydrofolate. 5,10-Methenyltetrahydrofolate + H2O <=> 10-Formyltetrahydrofolate + H+ (R01655, EC 3.5.4.9). Catalysed by methylenetetrahydrofolate dehydrogenase (NADP+) / methenyltetrahydrofolate cyclohydrolase: folD (LMH63_13475).
5,10-Methenyltetrahydrofolate => 5,10-Methylenetetrahydrofolate. 5,10-Methylenetetrahydrofolate + NADP+ <=> 5,10-Methenyltetrahydrofolate + NADPH (R01220, EC 1.5.1.5). Catalysed by methylenetetrahydrofolate dehydrogenase (NADP+) / methenyltetrahydrofolate cyclohydrolase: folD.
5,10-Methylenetetrahydrofolate => 5-Methyltetrahydrofolate. 5-Methyltetrahydrofolate + NAD+ <=> 5,10-Methylenetetrahydrofolate + NADH + H+ (R07168, EC 1.5.1.54). Catalysed by methylenetetrahydrofolate reductase (NADH): LMH63_05225.
3-Oxopropanoate => Acetyl-CoA. 3-Oxopropanoate + CoA + NAD+ <=> Acetyl-CoA + CO2 + NADH + H+ (R00705, EC 1.2.1.18, 1.2.1.27). Catalysed by malonate-semialdehyde dehydrogenase (acetylating) / methylmalonate-semialdehyde dehydrogenase: LMH63_02170.
3-Oxopropanoate => Acetyl-CoA. 3-Oxopropanoate + CoA + NADP+ <=> Acetyl-CoA + CO2 + NADPH + H+ (R00706, EC 1.2.1.18). Catalysed by malonate-semialdehyde dehydrogenase (acetylating) / methylmalonate-semialdehyde dehydrogenase: LMH63_02170.
2-Dehydro-3-deoxy-D-gluconate => 2-Dehydro-3-deoxy-6-phospho-D-gluconate. ATP + 2-Dehydro-3-deoxy-D-gluconate <=> ADP + 2-Dehydro-3-deoxy-6-phospho-D-gluconate (R01541, EC 2.7.1.45). Catalysed by 2-dehydro-3-deoxygluconokinase: LMH63_06415.
D-arabino-Hex-3-ulose 6-phosphate <=> D-Fructose 6-phosphate (R05339, EC 5.3.1.27). Catalysed by 6-phospho-3-hexuloisomerase: LMH63_14075.
Oxaloacetate => Phosphoenolpyruvate. ATP + Oxaloacetate <=> ADP + Phosphoenolpyruvate + CO2 (R00341, EC 4.1.1.49). Catalysed by phosphoenolpyruvate carboxykinase (ATP): pckA (LMH63_10970).
(S)-Malate <=> Pyruvate + CO2. (S)-Malate + NADP+ <=> Pyruvate + CO2 + NADPH + H+ (R00216, EC 1.1.1.40). Catalysed by malate dehydrogenase (oxaloacetate-decarboxylating)(NADP+): LMH63_00255.
D-Ribose 5-phosphate <=> 5-Phospho-alpha-D-ribose 1-diphosphate. ATP + D-Ribose 5-phosphate <=> AMP + 5-Phospho-alpha-D-ribose 1-diphosphate (R01049, EC 2.7.6.1). Catalysed by ribose-phosphate pyrophosphokinase: LMH63_04035, LMH63_07180.
L-Glutamate => L-threo-3-Methylaspartate. L-threo-3-Methylaspartate <=> L-Glutamate (R00262, EC 5.4.99.1). Catalysed by methylaspartate mutase sigma subunit: LMH63_05575; methylaspartate mutase epsilon subunit: LMH63_05565.
Pyruvate => Acetyl-CoA. Pyruvate + CoA + NAD+ <=> Acetyl-CoA + CO2 + NADH + H+ (R00209, EC 1.2.1.104). Catalysed by pyruvate dehydrogenase E1 component: aceE (LMH63_00285), mdeB (LMH63_10695); dihydrolipoyl dehydrogenase: lpdA, LMH63_05915; pyruvate dehydrogenase E2 component (dihydrolipoyllysine-residue acetyltransferase): aceF (LMH63_00280).
2-Oxoglutarate => Succinyl-CoA. 2-Oxoglutarate + CoA + NAD+ <=> Succinyl-CoA + CO2 + NADH + H+ (R08549, EC 1.2.1.105). Catalysed by 2-oxoglutarate dehydrogenase E1 component: LMH63_00525; dihydrolipoyl dehydrogenase: lpdA, LMH63_05915; 2-oxoglutarate dehydrogenase E2 component (dihydrolipoamide succinyltransferase): odhB.
alpha-D-Glucose 6-phosphate <=> beta-D-Fructose 6-phosphate (R02740, EC 5.3.1.9). Catalysed by glucose-6-phosphate isomerase: pgi.
L-Serine => Ammonia + Pyruvate. L-Serine <=> Pyruvate + Ammonia (R00220, EC 4.3.1.17, 4.3.1.19). Catalysed by L-serine dehydratase: LMH63_14105; threonine dehydratase: ilvA (LMH63_02000), LMH63_02610, LMH63_11350.
Formate => CO2. Formate + NAD+ <=> H+ + CO2 + NADH (R00519, EC 1.17.1.9). Catalysed by formate dehydrogenase major subunit: LMH63_00375, fdhF (LMH63_08595), fdhF (LMH63_15345); formate dehydrogenase iron-sulfur subunit: fdh3B (LMH63_00380); formate dehydrogenase subunit gamma: LMH63_00395.
Formaldehyde => Formate. S-Formylglutathione + H2O <=> Formate + Glutathione (R00527, EC 3.1.2.12). Catalysed by S-formylglutathione hydrolase: fghA (LMH63_10800).
Formaldehyde => Formate. S-(Hydroxymethyl)glutathione + NAD+ <=> S-Formylglutathione + NADH + H+ (R06983, EC 1.1.1.284). Catalysed by S-(hydroxymethyl)glutathione dehydrogenase / alcohol dehydrogenase: LMH63_10795.
Formamide => Formate + Ammonia. Formamide + H2O <=> Formate + Ammonia (R00524, EC 3.5.1.49). Catalysed by formamidase: LMH63_15315, LMH63_16080.

Modules complete in this genome
Serine biosynthesis, glycerate-3P => serine (M00020)
Cysteine biosynthesis, serine => cysteine (M00021)
Citrate cycle, first carbon oxidation, oxaloacetate => 2-oxoglutarate (M00010)
Citrate cycle, second carbon oxidation, 2-oxoglutarate => oxaloacetate (M00011)
Glyoxylate cycle (M00012)
Glycolysis, core module involving three-carbon compounds (M00002)
PRPP biosynthesis, ribose-5P => PRPP (M00005)
Glycolysis (Embden-Meyerhof pathway), glucose => pyruvate (M00001)
Pentose phosphate pathway, non-oxidative phase, fructose-6P => ribose-5P (M00007)
Entner-Doudoroff pathway, glucose-6P => glyceraldehyde-3P + pyruvate (M00008)
Citrate cycle (TCA cycle, Krebs cycle) (M00009)
Glycine cleavage system (M00621)
Phosphate acetyltransferase-acetate kinase pathway, acetyl-CoA => acetate (M00579)
CAM (Crassulacean acid metabolism), dark (M00168)
Pyruvate oxidation, pyruvate => acetyl-CoA (M00307)
Methylcitrate cycle (M00982)
